# Amino sugar and nucleotide sugar metabolism - Lactococcus lactis subsp. lactis Il1403
KEGG pathway lla00520
Organism: Lactococcus lactis subsp. lactis Il1403 (Prokaryotes > Bacteria > Bacilli > Lactococcus)
Genes are placed on KEGG's reference pathway by orthology. The organism may not use every step.
Class: Metabolism > Glycan biosynthesis and metabolism

UDP-MurNAc biosynthesis, Fru-6P => UDP-MurNAc (module M00995, complete in this genome)
Step 1: D-Fructose 6-phosphate => D-Glucosamine 6-phosphate. L-Glutamine + D-Fructose 6-phosphate <=> L-Glutamate + D-Glucosamine 6-phosphate (R00768, EC 2.6.1.16). Catalysed by glutamine---fructose-6-phosphate transaminase (isomerizing): glmS (L33556).
Step 2: D-Glucosamine 6-phosphate <=> alpha-D-Glucosamine 1-phosphate. alpha-D-Glucosamine 1-phosphate <=> D-Glucosamine 6-phosphate (R02060, EC 5.4.2.10). Catalysed by phosphoglucosamine mutase: femD (L35068).
Step 3: alpha-D-Glucosamine 1-phosphate => N-Acetyl-alpha-D-glucosamine 1-phosphate. Acetyl-CoA + alpha-D-Glucosamine 1-phosphate <=> CoA + N-Acetyl-alpha-D-glucosamine 1-phosphate (R05332, EC 2.3.1.157). Catalysed by bifunctional UDP-N-acetylglucosamine pyrophosphorylase / glucosamine-1-phosphate N-acetyltransferase: glmU (L134450).
Step 4: N-Acetyl-alpha-D-glucosamine 1-phosphate => UDP-N-acetyl-alpha-D-glucosamine. UTP + N-Acetyl-alpha-D-glucosamine 1-phosphate <=> Diphosphate + UDP-N-acetyl-alpha-D-glucosamine (R00416, EC 2.7.7.23). Catalysed by bifunctional UDP-N-acetylglucosamine pyrophosphorylase / glucosamine-1-phosphate N-acetyltransferase: glmU.
Step 5: UDP-N-acetyl-alpha-D-glucosamine => UDP-N-acetyl-3-(1-carboxyvinyl)-D-glucosamine. Phosphoenolpyruvate + UDP-N-acetyl-alpha-D-glucosamine <=> UDP-N-acetyl-3-(1-carboxyvinyl)-D-glucosamine + Orthophosphate (R00660, EC 2.5.1.7). Catalysed by UDP-N-acetylglucosamine 1-carboxyvinyltransferase: murA1 (L113067), murA2 (L134243).
Step 6: UDP-N-acetyl-3-(1-carboxyvinyl)-D-glucosamine => UDP-N-acetylmuramate. UDP-N-acetylmuramate + NAD+ <=> UDP-N-acetyl-3-(1-carboxyvinyl)-D-glucosamine + NADH + H+ (R03191, EC 1.3.1.98). Catalysed by UDP-N-acetylmuramate dehydrogenase: murB (L173881). Alternatively: UDP-N-acetylmuramate + NADP+ <=> UDP-N-acetyl-3-(1-carboxyvinyl)-D-glucosamine + NADPH + H+ (R03192, EC 1.3.1.98). Catalysed by UDP-N-acetylmuramate dehydrogenase: murB.

UDP-Gal biosynthesis, Gal => UDP-Gal (module M00554, complete in this genome)
Step 1: alpha-D-Galactose => alpha-D-Galactose 1-phosphate. ATP + alpha-D-Galactose <=> ADP + alpha-D-Galactose 1-phosphate (R01092, EC 2.7.1.6). Catalysed by galactokinase: galK (L0028).
Step 2: alpha-D-Galactose 1-phosphate <=> UDP-alpha-D-galactose. UDP-glucose + alpha-D-Galactose 1-phosphate <=> D-Glucose 1-phosphate + UDP-alpha-D-galactose (R00955, EC 2.7.7.12). Catalysed by UDPglucose--hexose-1-phosphate uridylyltransferase: galT (L0027).

UDP-Glc biosynthesis, Glc => UDP-Glc (module M00549, partly present)
Step 1: alpha-D-Glucose => alpha-D-Glucose 6-phosphate. ATP + alpha-D-Glucose <=> ADP + alpha-D-Glucose 6-phosphate (R01786, EC 2.7.1.2). Catalysed by glucokinase: glk (L84096).
Step 2: alpha-D-Glucose 6-phosphate <=> D-Glucose 1-phosphate. Reaction R00959. No gene is listed for this step.
Step 3: D-Glucose 1-phosphate <=> UDP-glucose. UTP + D-Glucose 1-phosphate <=> Diphosphate + UDP-glucose (R00289, EC 2.7.7.9). Catalysed by UTP--glucose-1-phosphate uridylyltransferase: hasC (L177590).

Further reactions
* D-Fructose 6-phosphate <=> D-Mannose 6-phosphate. D-Mannose 6-phosphate <=> D-Fructose 6-phosphate (R00772, EC 5.3.1.8). Catalysed by mannose-6-phosphate isomerase: pmi (L179409).
* UDP-glucose <=> UDP-alpha-D-galactose (R00291, EC 5.1.3.2). Catalysed by UDP-glucose 4-epimerase: galE (L0024), ycbD (L12335).
* D-Glucosamine 6-phosphate => D-Fructose 6-phosphate. D-Glucosamine 6-phosphate + H2O <=> D-Fructose 6-phosphate + Ammonia (R00765, EC 3.5.99.6). Catalysed by glucosamine-6-phosphate deaminase: nagB (L14408).
* UDP-N-acetyl-alpha-D-glucosamine <=> UDP-N-acetyl-D-mannosamine (R00420, EC 5.1.3.14). Catalysed by UDP-N-acetylglucosamine 2-epimerase (non-hydrolysing): ymjF (L98310).
* Chitin => N-Acetyl-D-glucosamine. Chitin + H2O <=> N-Acetyl-D-glucosamine + Chitin (R01206, EC 3.2.1.14). Catalysed by chitinase: chiA (L9964).
* N-Acetyl-D-mannosamine 6-phosphate <=> N-Acetyl-D-glucosamine 6-phosphate. N-Acetyl-D-glucosamine 6-phosphate <=> N-Acetyl-D-mannosamine 6-phosphate (R02087, EC 5.1.3.9). Catalysed by N-acylglucosamine-6-phosphate 2-epimerase: yljB (L191486).
* N-Acetyl-D-glucosamine 6-phosphate => D-Glucosamine 6-phosphate. N-Acetyl-D-glucosamine 6-phosphate + H2O <=> D-Glucosamine 6-phosphate + Acetate (R02059, EC 3.5.1.25). Catalysed by N-acetylglucosamine-6-phosphate deacetylase: nagA (L173068).
* N-Acetyl-D-glucosamine => N-Acetyl-D-glucosamine 6-phosphate. Protein N(pi)-phospho-L-histidine + N-Acetyl-D-glucosamine <=> Protein histidine + N-Acetyl-D-glucosamine 6-phosphate (R05199, EC 2.7.1.193). Catalysed by sugar PTS system EIIA component: yedE (L37338).
* Chitin => Chitobiose. Chitin + H2O <=> Chitobiose + Chitin (R02334, EC 3.2.1.14). Catalysed by chitinase: chiA.
* Chitobiose => N-Acetyl-D-glucosamine. Chitobiose + H2O <=> 2 N-Acetyl-D-glucosamine (R00022, EC 3.2.1.52). Catalysed by beta-N-acetylhexosaminidase: yejJ (L100350); hexosaminidase: lnbA (L126168).
* N-Acetylmuramic acid 6-phosphate <=> N-Acetyl-D-glucosamine 6-phosphate. (R)-Lactate + N-Acetyl-D-glucosamine 6-phosphate <=> N-Acetylmuramic acid 6-phosphate + H2O (R08555, EC 4.2.1.126). Catalysed by N-acetylmuramic acid 6-phosphate etherase: yleC (L144334).
* N-Acetylmuramate => N-Acetylmuramic acid 6-phosphate. N-Acetylmuramate + Protein N(pi)-phospho-L-histidine <=> N-Acetylmuramic acid 6-phosphate + Protein histidine (R08559, EC 2.7.1.192). Catalysed by sugar PTS system EIIA component: yedE.
* alpha-D-Glucose 6-phosphate <=> beta-D-Fructose 6-phosphate (R02740, EC 5.3.1.9). Catalysed by glucose-6-phosphate isomerase: pgiA (L0012).
* alpha-D-Glucose 6-phosphate <=> D-Fructose 6-phosphate (R13199, EC 5.3.1.9). Catalysed by glucose-6-phosphate isomerase: pgiA.
* D-Glucose 1-phosphate <=> ADP-glucose. ATP + D-Glucose 1-phosphate <=> Diphosphate + ADP-glucose (R00948, EC 2.7.7.27). Catalysed by glucose-1-phosphate adenylyltransferase: glgC (L95975), glgD (L97131).
* D-Glucose 1-phosphate => dTDP-glucose. dTTP + D-Glucose 1-phosphate <=> Diphosphate + dTDP-glucose (R02328, EC 2.7.7.24). Catalysed by glucose-1-phosphate thymidylyltransferase: rmlA (L197041).
* 1,4-beta-D-Xylan => D-Xylose. D-Xylose + 1,4-beta-D-Xylan <=> 1,4-beta-D-Xylan + H2O (R01433, EC 3.2.1.37). Catalysed by xylan 1,4-beta-xylosidase: xynB (L0234).
* D-Mannose => D-Mannose 6-phosphate. Protein N(pi)-phospho-L-histidine + D-Mannose <=> Protein histidine + D-Mannose 6-phosphate (R02630, EC 2.7.1.191). Catalysed by mannose PTS system EIIAB component: ptnAB (L1762179); mannose PTS system EIIC component: ptnC (L146623); mannose PTS system EIID component: ptnD (L147466).
* D-Fructose => D-Fructose 6-phosphate. ATP + D-Fructose <=> ADP + D-Fructose 6-phosphate (R00760, EC 2.7.1.4). Catalysed by fructokinase: scrK (L117718).
* D-Glucose => alpha-D-Glucose 6-phosphate. Protein N(pi)-phospho-L-histidine + D-Glucose <=> Protein histidine + alpha-D-Glucose 6-phosphate (R02738, EC 2.7.1.199). Catalysed by sugar PTS system EIIA component: yedE.

Modules complete in this genome
* UDP-Gal biosynthesis, Gal => UDP-Gal (M00554)
* UDP-GlcNAc biosynthesis, prokaryotes, Fru-6P => UDP-GlcNAc (M00909)
* UDP-MurNAc biosynthesis, Fru-6P => UDP-MurNAc (M00995)
